Bacterial secretion system - Shewanella sp. H8
KEGG pathway sheh03070
Organism: Shewanella sp. H8 (Prokaryotes > Bacteria > other Gammaproteobacteria > Shewanella)
Projected from a reference pathway through KEGG orthologs, so not all of it need apply to this organism.
Class: Environmental Information Processing > Membrane transport

Gram-negative bacteria secrete a wide range of proteins whose functions include biogenesis of organelles, such as pilli and flagella, nutrient acquisition, virulence, and efflux of drugs and other toxins. Six distinct secretion systems have been shown to mediate protein export through the inner and outer membranes of Gram-negative bacteria. These pathways are highly conserved throughout the Gram-negative bacterial species. In Gram-positive bacteria, secreted proteins are commonly translocated across the single membrane by the Sec pathway or the two-arginine (Tat) pathway.

Genes:
- tolC (ABIS04_16130): (GenBank) outer membrane channel protein TolC [K12340]
- ABIS04_17910: TolC family protein [K12340]
- gspD (ABIS04_18345): (GenBank) type II secretion system secretin GspD [K02453]
- gspC (ABIS04_18350): (GenBank) type II secretion system protein GspC [K02452]
- gspF (ABIS04_18335): (GenBank) type II secretion system inner membrane protein GspF [K02455]
- gspG (ABIS04_18330): (GenBank) type II secretion system major pseudopilin GspG [K02456]
- gspH (ABIS04_18325): (GenBank) type II secretion system minor pseudopilin GspH [K02457]
- gspI (ABIS04_18320): (GenBank) type II secretion system minor pseudopilin GspI [K02458]
- gspJ (ABIS04_18315): (GenBank) type II secretion system minor pseudopilin GspJ [K02459]
- gspK (ABIS04_18310): (GenBank) type II secretion system minor pseudopilin GspK [K02460]
- gspL (ABIS04_18305): (GenBank) type II secretion system protein GspL [K02461]
- ABIS04_18300: type II secretion system protein M [K02462]
- gspE (ABIS04_18340): (GenBank) type II secretion system ATPase GspE [K02454; EC 7.4.2.8]
- secD (ABIS04_06020): (GenBank) protein translocase subunit SecD [K03072]
- secD (ABIS04_14295): (GenBank) protein translocase subunit SecD [K03072]
- secF (ABIS04_06025): (GenBank) protein translocase subunit SecF [K03074]
- secF (ABIS04_14290): (GenBank) protein translocase subunit SecF [K03074]
- secE (ABIS04_18665): (GenBank) preprotein translocase subunit SecE [K03073]
- secG (ABIS04_14255): (GenBank) preprotein translocase subunit SecG [K03075]
- secY (ABIS04_18500): (GenBank) preprotein translocase subunit SecY [K03076]
- yajC (ABIS04_06015): (GenBank) preprotein translocase subunit YajC [K03210]
- yidC (ABIS04_19610): (GenBank) membrane protein insertase YidC [K03217]
- secA (ABIS04_00645): (GenBank) preprotein translocase subunit SecA [K03070; EC 7.4.2.8]
- ftsY (ABIS04_01245): (GenBank) signal recognition particle-docking protein FtsY [K03110]
- secB (ABIS04_18860): (GenBank) protein-export chaperone SecB [K03071]
- ffh (ABIS04_04890): (GenBank) signal recognition particle protein [K03106; EC 3.6.5.4]
- tatA (ABIS04_02235): (GenBank) Sec-independent protein translocase subunit TatA [K03116]
- tatB (ABIS04_02230): (GenBank) Sec-independent protein translocase protein TatB [K03117]
- tatC (ABIS04_02225): (GenBank) twin-arginine translocase subunit TatC [K03118]
